# De Novo Triacylglycerol Biosynthesis TG(20:3(8Z,11Z,14Z)/22:5(7Z,10Z,13Z,16Z,19Z)/22:4(7Z,10Z,13Z,16Z)) (SMP0035226, PW036128)

Organism: Homo sapiens
Category: Metabolic

## Summary
A triglyceride (TG, triacylglycerol, TAG, or triacylglyceride) is an ester derived from glycerol and three fatty acids. Triglycerides are the main constituents of body fat in humans and other animals, as well as vegetable fat. They are also present in the blood to enable the bidirectional transference of adipose fat and blood glucose from the liver, and are a major component of human skin oils. (Wikipedia) De novo biosynthesis of triglycerides is also known as the phosphatidic acid pathway, and it is mainly associated with the liver and adipose tissue. All membrane-localized enzymes are coloured dark green in the image. First, dihydroxyacetone phosphate (or glycerone phosphate) from glycolysis is used by the cytosolic enzyme glycerol-3-phosphate dehydrogenase [NAD(+)] to synthesize sn-glycerol 3-phosphate. Second, the mitochondrial outer membrane enzyme glycerol-3-phosphate acyltransferase esterifies an acyl-group to the sn-1 position of sn-glycerol 3-phosphate to form 1-acyl-sn-glycerol 3-phosphate (lysophosphatidic acid or LPA). The next three steps are localized to the endoplasmic reticulum membrane. The enzyme 1-acyl-sn-glycerol-3-phosphate acyltransferase converts LPA into phosphatidic acid (1,2-diacyl-sn-glycerol 3-phosphate) by esterifying an acyl-group to the sn-2 position of the glycerol backbone. Next, magnesium-dependent phosphatidate phosphatase catalyzes the conversion of phosphatidic acid into diacylglycerol. Last, the enzyme diacylglycerol O-acyltransferase synthesizes triacylglycerol from diacylglycerol and a fatty acyl-CoA.

## Reactions
1. NADH + Dihydroxyacetone phosphate + Hydrogen Ion => NAD + Glycerol 3-phosphate; catalysed by Glycerol-3-phosphate dehydrogenase [NAD(+)], cytoplasmic (GPD1)
2. Dihomo-gamma-Linolenoyl-CoA + Glycerol 3-phosphate => Coenzyme A + LPA(20:3(8Z,11Z,14Z)/0:0); catalysed by Glycerol-3-phosphate acyltransferase 1, mitochondrial (GPAM)
3. Clupanodonoyl-CoA + LPA(20:3(8Z,11Z,14Z)/0:0) => Coenzyme A + PA(20:3(8Z,11Z,14Z)/22:5(7Z,10Z,13Z,16Z,19Z)); catalysed by 1-acyl-sn-glycerol-3-phosphate acyltransferase alpha (AGPAT1)
4. Water + PA(20:3(8Z,11Z,14Z)/22:5(7Z,10Z,13Z,16Z,19Z)) => Phosphate + DG(20:3(8Z,11Z,14Z)/22:5(7Z,10Z,13Z,16Z,19Z)/0:0); catalysed by Phosphatidate phosphatase LPIN1 (LPIN1)
5. DG(20:3(8Z,11Z,14Z)/22:5(7Z,10Z,13Z,16Z,19Z)/0:0) + Adrenoyl-CoA => Coenzyme A + TG(20:3(8Z,11Z,14Z)/22:5(7Z,10Z,13Z,16Z,19Z)/22:4(7Z,10Z,13Z,16Z)); catalysed by Diacylglycerol O-acyltransferase 1 (DGAT1)

## Linked pathways
Glycolysis via Dihydroxyacetone phosphate

## Proteins
Glycerol-3-phosphate acyltransferase 1, mitochondrial (GPAM, Q9HCL2); Glycerol-3-phosphate dehydrogenase [NAD(+)], cytoplasmic (GPD1, P21695); 1-acyl-sn-glycerol-3-phosphate acyltransferase alpha (AGPAT1, Q99943); Diacylglycerol O-acyltransferase 1 (DGAT1, O75907); Phosphatidate phosphatase LPIN1 (LPIN1, Q14693)

## Metabolites
Adrenoyl-CoA; Clupanodonoyl-CoA; Coenzyme A; DG(20:3(8Z,11Z,14Z)/22:5(7Z,10Z,13Z,16Z,19Z)/0:0); Dihomo-gamma-Linolenoyl-CoA; Dihydroxyacetone phosphate; Glycerol 3-phosphate; Hydrogen Ion; LPA(20:3(8Z,11Z,14Z)/0:0); NAD; NADH; PA(20:3(8Z,11Z,14Z)/22:5(7Z,10Z,13Z,16Z,19Z)); Phosphate; TG(20:3(8Z,11Z,14Z)/22:5(7Z,10Z,13Z,16Z,19Z)/22:4(7Z,10Z,13Z,16Z)); Water

## References
PMID 18238778, PMID 21873652, PMID 16214399, PMID 8944226, PMID 24549054, PMID 7772607, PMID 14702039, PMID 17974005